phospholipases in Phenylobacterium zucineum
Subsystem of Phenylobacterium-zucineum (paromita98/RECONSTRUCTION-OF-GENOME-SCALE-METABOLIC-MODEL), a genome-scale metabolic model of Phenylobacterium zucineum. It holds 4 reactions and 3 genes.

1. Phosphatidylcholine phosphatidohydrolase (rxn05963_c0), EC 3.1.4.4
   H2O + Lecithin <-> Choline + 1,2-diacyl-sn-glycerol 3-phosphate  (cytosol)
   Genes: NC_011144_1_2794286_2792778 or NC_011144_1_416858_418489

2. Phosphatidylethanolamine phosphatidohydrolase (rxn06086_c0), EC 3.1.4.4
   H+ + H2O + Phosphatidylethanolamine -> Aminoethanol + 1,2-diacyl-sn-glycerol 3-phosphate  (cytosol)
   Genes: NC_011144_1_2794286_2792778 or NC_011144_1_416858_418489

3. 1-Phosphatidyl-1D-myo-inositol-4,5-bisphosphate inositoltrisphosphohydrolase (rxn06378_c0), EC 3.1.4.11
   H2O + Phosphatidylinositol-4,5-bisphosphate -> 1,2-Diacyl-sn-glycerol + Ins(1,4,5)P3  (cytosol)
   Genes: NC_011144_1_1044853_1045779

4. rxn07262 (rxn07262_c0), EC 3.1.4.4
   H+ + H2O + Plasmenylethanolamine -> Aminoethanol + 2-Acyl-1-(1-alkenyl)-sn-glycero-3-phosphate  (cytosol)
   Genes: NC_011144_1_2794286_2792778 or NC_011144_1_416858_418489